Path2Models BMID000000141344: Penicillin and cephalosporin biosynthesis
Organism: Thermobaculum terrenum (strain ATCC BAA-798 / YNP1)
2 reactions and 2 genes.
The model assigns no subsystems; reactions are grouped by the KEGG pathway of their KEGG reaction, so a group may be only a fragment of its pathway. Arrows are two-way because the pipeline did not curate directions.

reaction | equation | compartment | EC | gene rule | PMID
Penicillin hydrolase | H2O + penicillin <=> penicilloic acid | intracellular | 3.5.2.6 | Tter_0602 | -
Cephalosporin-C acetylhdrolase | H(+) + deacetylcephalosporin C(1-) + acetate <=> cephalosporin C(1-) + H2O | intracellular | 3.1.1.41 | Tter_0201 | -